AGORA2 Salmonella enterica subsp enterica serovar Typhimurium str T000240: Zeatin biosynthesis
Organism: Salmonella enterica subsp enterica serovar Typhimurium str T000240
3 reactions and 3 genes.

- ATP + Dimethylallyl diphosphate + H+ <=> Isopentenyladenosine-5-triphosphate + Diphosphate in the cytosol. 2-Isopentenyl-diphosphate:ATP delta2-isopentenyltransferase, encoded by AX02_RS21650 or WP_000764711.1.
- O-Acetyl-L-serine + trans-Zeatin <=> Acetate + H+ + Lupinate in the cytosol. O-Acetyl-L-serine acetate-lyase (adding N6-substituted adenine), encoded by WP_001109234.1.
- ADP + Dimethylallyl diphosphate + H+ <=> Isopnetenyladenosine-5-diphosphate + Diphosphate in the cytosol. 2-Isopentenyl-diphosphate:ADP delta2-isopentenyltransferase, encoded by WP_000764711.1 or AX02_RS21650.

Genes: AX02_RS21650, WP_000764711.1, WP_001109234.1